Urea cycle in Streptococcus pneumoniae GA44452
Subsystem of AGORA2 Streptococcus pneumoniae GA44452, a genome-scale metabolic model of Streptococcus pneumoniae GA44452, version 2.01. It holds 4 reactions and 2 genes.

- L-Glutamate 5-semialdehyde -> 1-Pyrroline-5-carboxylate + H2O + H+ in the cytosol. L-Glutamate 5-Semialdehyde Dehydratase (Spontaneous), no gene assigned.
- Carbamoyl phosphate + Ornithine <-> L-citrulline + H+ + phosphate in the cytosol. ornithine carbamoyltransferase (EC 2.1.3.3), encoded by 760825.3.2152_21.peg.
- H+ + Ornithine -> CO2 + Putrescine in the cytosol. Ornithine Decarboxylase (EC 4.1.1.17), no gene assigned.
- S-Adenosylmethioninamine + Putrescine -> 5-Methylthioadenosine + H+ + Spermidine in the cytosol. Spermidine Synthase (EC 2.5.1.16), encoded by SPAR84_RS08370.